One subsystem of Corynebacterium_SEED_model (zhangxinyuya/iCZ870), a genome-scale metabolic model of an organism or community that the file does not name: 12 reactions and 16 genes.
The model file names no subsystems; reactions are grouped by the subsystem or pathway that their identifiers have in BiGG, VMH, KEGG or MetaCyc, so a group may be only a fragment of its pathway.

1. ATP:D-ribose 5-phosphotransferase, EC 2.7.1.15
   ATP + D-Ribose <=> ADP + H+ + ribose-5-phosphate  (cytosol_0)
   Genes: fig|6666666.1394842.peg.1498 or fig|6666666.1394842.peg.1543 or fig|6666666.1394842.peg.103 or fig|6666666.1394842.peg.2352

2. ATP D ribose 5 phosphate diphosphotransferase, EC 2.7.6.1
   ATP + ribose-5-phosphate <=> AMP + H+ + PRPP  (cytosol_0)
   Genes: fig|6666666.1394842.peg.1032

3. Sedoheptulose 7 phosphate D glyceraldehyde 3 phosphate glycolaldehyde transferase, EC 2.2.1.1
   Glyceraldehyde3-phosphate + Sedoheptulose7-phosphate <=> ribose-5-phosphate + D-Xylulose5-phosphate  (cytosol_0)
   Genes: fig|6666666.1394842.peg.1727 or fig|6666666.1394842.peg.1257

4. D-Ribulose-5-phosphate 3-epimerase, EC 5.1.3.1
   D-Ribulose5-phosphate <=> D-Xylulose5-phosphate  (cytosol_0)
   Genes: fig|6666666.1394842.peg.1750 or fig|6666666.1394842.peg.393

5. ATP R glycerate 2 phosphotransferase, EC 2.7.1.-, 2.7.1.165, 2.7.1.31
   ATP + Glycerate <=> ADP + H+ + 2-Phospho-D-glycerate  (cytosol_0)
   Genes: fig|6666666.1394842.peg.1003

6. 2 deoxy D ribose 5 phosphate acetaldehyde lyase D glyceraldehyde 3 phosphate forming, EC 4.1.2.4
   deoxyribose-5-phosphate <=> Acetaldehyde + Glyceraldehyde3-phosphate  (cytosol_0)
   Genes: fig|6666666.1394842.peg.451

7. sedoheptulose 7 phosphate D glyceraldehyde 3 phosphate glyceronetransferase, EC 2.2.1.2
   Glyceraldehyde3-phosphate + Sedoheptulose7-phosphate <=> D-fructose-6-phosphate + D-Erythrose4-phosphate  (cytosol_0)
   Genes: fig|6666666.1394842.peg.1728

8. Deoxyribokinase, EC 2.7.1.15
   ADP + H+ + deoxyribose-5-phosphate <=> ATP + Thyminose  (cytosol_0)
   Genes: fig|6666666.1394842.peg.1543 or fig|6666666.1394842.peg.103 or fig|6666666.1394842.peg.2352 or fig|6666666.1394842.peg.1498

9. ATP:D-Gluconate 6-phosphotransferase, EC 2.7.1.12
   ATP + GLCN <=> ADP + H+ + 6-Phospho-D-gluconate  (cytosol_0)
   Genes: fig|6666666.1394842.peg.2605 or fig|6666666.1394842.peg.2605

10. 6-Phospho-D-gluconate:NADP+ 2-oxidoreductase (decarboxylating), EC 1.1.1.351, 1.1.1.44
   NADP + 6-Phospho-D-gluconate => NADPH + CO2 + D-Ribulose5-phosphate  (cytosol_0)
   Genes: fig|6666666.1394842.peg.1588

11. beta-D-Glucose-6-phosphate:NADP+ 1-oxoreductase, EC 1.1.1.49
   NADP + beta-D-Glucose 6-phosphate <=> NADPH + H+ + 6-phospho-D-glucono-1-5-lactone  (cytosol_0)
   Genes: fig|6666666.1394842.peg.1729

12. 6-Phospho-D-glucono-1,5-lactone lactonohydrolase, EC 3.1.1.31
   H2O + 6-phospho-D-glucono-1-5-lactone => H+ + 6-Phospho-D-gluconate  (cytosol_0)
   Genes: fig|6666666.1394842.peg.1731

Genes: fig|6666666.1394842.peg.1498, fig|6666666.1394842.peg.1543, fig|6666666.1394842.peg.103, fig|6666666.1394842.peg.2352, fig|6666666.1394842.peg.1750, fig|6666666.1394842.peg.393, fig|6666666.1394842.peg.1003, fig|6666666.1394842.peg.1731, fig|6666666.1394842.peg.1728, fig|6666666.1394842.peg.451, fig|6666666.1394842.peg.1032, fig|6666666.1394842.peg.1588, fig|6666666.1394842.peg.1727, fig|6666666.1394842.peg.1257, fig|6666666.1394842.peg.2605, fig|6666666.1394842.peg.1729

Subsystem: Pentose phosphate pathway